Pathway: Alanine, aspartate and glutamate metabolism - Sphingomonas sp. So64.6b
KEGG pathway spso00250
Organism: Sphingomonas sp. So64.6b (Prokaryotes > Bacteria > Alphaproteobacteria > Sphingomonas)
Projected from a reference pathway through KEGG orthologs, so not all of it need apply to this organism.
Only part of this genome's gene assignments is listed here.
Class: Metabolism > Amino acid metabolism

[Reactions]
- L-Glutamate <=> Ammonia + 2-Oxoglutarate. L-Glutamate + NADP+ + H2O <=> 2-Oxoglutarate + Ammonia + NADPH + H+ (R00248, EC 1.4.1.13). Catalysed by glutamate synthase (NADPH) large chain: gltB (G4G27_16490).
- L-Glutamine + 2-Oxoglutarate => L-Glutamate. 2 L-Glutamate + NADP+ <=> L-Glutamine + 2-Oxoglutarate + NADPH + H+ (R00114, EC 1.4.1.13). Catalysed by glutamate synthase (NADPH) large chain: gltB.
- L-Glutamate => L-Glutamine. ATP + L-Glutamate + Ammonia <=> ADP + Orthophosphate + L-Glutamine (R00253, EC 6.3.1.2). Catalysed by glutamine synthetase: glnA (G4G27_04685).
- L-Glutamine => Ammonia + L-Glutamate. L-Glutamine + H2O <=> L-Glutamate + Ammonia (R00256, EC 3.5.1.2, 6.3.5.5). Catalysed by carbamoyl-phosphate synthase large subunit: carB (G4G27_09760); carbamoyl-phosphate synthase small subunit: carA (G4G27_09780); phosphoribosylformylglycinamidine synthase subunit PurQ / glutaminase: purQ (G4G27_05050).
- L-Glutamine => Carbamoyl phosphate. 2 ATP + L-Glutamine + HCO3- + H2O <=> 2 ADP + Orthophosphate + L-Glutamate + Carbamoyl phosphate (R00575, EC 6.3.5.5). Catalysed by carbamoyl-phosphate synthase large subunit: carB; carbamoyl-phosphate synthase small subunit: carA.
- (S)-1-Pyrroline-5-carboxylate <=> L-Glutamate. (S)-1-Pyrroline-5-carboxylate + NAD+ + 2 H2O <=> L-Glutamate + NADH + H+ (R00707, EC 1.2.1.88). Catalysed by RHH-type transcriptional regulator, proline utilization regulon repressor / proline dehydrogenase / delta 1-pyrroline-5-carboxylate dehydrogenase: putA (G4G27_02695).
- (S)-1-Pyrroline-5-carboxylate <=> L-Glutamate. (S)-1-Pyrroline-5-carboxylate + NADP+ + 2 H2O <=> L-Glutamate + NADPH + H+ (R00708, EC 1.2.1.88). Catalysed by RHH-type transcriptional regulator, proline utilization regulon repressor / proline dehydrogenase / delta 1-pyrroline-5-carboxylate dehydrogenase: putA.
